One subsystem of iTH366_modified_tewari (Nexia23/Plasmodium_abs_FBA), a genome-scale metabolic model of an organism or community that the file does not name: 8 reactions and 7 genes.

1. Carbamoyl-phosphate synthase (ammonia), EC 6.3.4.16, 6.3.5.5
   2 ATP + Bicarbonate + Ammonium -> 2 ADP + Carbamoyl-phosphate + 2 H + Phosphate  (cyto)
   Genes: PF13_0044

2. Glutamate-ammonia ligase, EC 6.3.1.2
   ATP + L-Glutamate + Ammonium -> ADP + L-Glutamine + H + Phosphate  (cyto)
   Genes: PFI1110w

3. glutamate dehydrogenase, EC 1.4.1.2, 1.4.1.3, 1.4.1.4
   L-Glutamate + H2O + Nicotinamide-adenine-dinucleotide -> 2-Oxoglutarate + H + Nicotinamide-adenine-dinucleotide-reduced + Ammonium  (cyto)
   Genes: PF08_0132

4. glutamate dehydrogenase (NADP+), EC 1.4.1.13, 1.4.1.3, 1.4.1.4
   L-Glutamate + H2O + Nicotinamide-adenine-dinucleotide-phosphate <-> 2-Oxoglutarate + H + Nicotinamide-adenine-dinucleotide-phosphate-reduced + Ammonium  (cyto)
   Genes: PF14_0164

5. glutamate dehydrogenase (NADP+)
   L-Glutamate + H2O + Nicotinamide-adenine-dinucleotide-phosphate <-> 2-Oxoglutarate + H + Nicotinamide-adenine-dinucleotide-phosphate-reduced + Ammonium  (apico)
   Genes: PF14_0286

6. nitrate reductase (NADH)
   H + Nicotinamide-adenine-dinucleotide-reduced + Nitrate -> H2O + Nicotinamide-adenine-dinucleotide + Nitrite  (mito)
   Genes: PF13_0353

7. nitrite reductase [NAD(P)H]
   5 H + 3 Nicotinamide-adenine-dinucleotide-reduced + Nitrite -> 2 H2O + 3 Nicotinamide-adenine-dinucleotide + Ammonium  (mito)
   Genes: PF07_0085

8. nitrate reductase (NADPH)
   H + Nicotinamide-adenine-dinucleotide-phosphate-reduced + Nitrate -> H2O + Nicotinamide-adenine-dinucleotide-phosphate + Nitrite  (mito)
   Genes: PF13_0353

Subsystem: AminoAcids NitrogenMetabolism